Bacterial chemotaxis - Ralstonia pickettii 12D
KEGG pathway rpf02030
Organism: Ralstonia pickettii 12D (Prokaryotes > Bacteria > Betaproteobacteria > Ralstonia)
The steps and any description are KEGG's general ones. This genome's genes are matched to them by orthology.
Class: Cellular Processes > Cell motility

Chemotaxis is the process by which cells sense chemical gradients in their environment and then move towards more favorable conditions. In chemotaxis, events at the receptors control autophosphorylation of the CheA histidine kinase, and the phosphohistidine is the substrate for the response regulator CheY, which catalyzes the transfer of the phosphoryl group to a conserved aspartate. The resulting CheY-P can interact with the switch mechanism in the motor. This interaction causes a change in behavior, such as in direction or speed of rotation of flagella.

Interactions and regulation (reference wiring, genes placed by orthology):
* Key: -> activation, -| inhibition, => induced expression, =| repressed expression, --- binding, -+- dissociation, ..> indirect effect, -/- lost interaction, ... state change.
* Rpic12D_3757 [cheA]/Rpic12D_4160 [cheA] -> Rpic12D_3754 [cheY]/Rpic12D_4159 [cheY]/Rpic12D_4167 [cheY]; Rpic12D_4166 [cheB]; Rpic12D_3501 [cheV] (phosphorylation)
* Rpic12D_4166 [cheB] -> Rpic12D_0496 [mcp] group (Rpic12D_0496 [mcp], Rpic12D_0523 [mcp], Rpic12D_1091 [mcp], Rpic12D_1092 [mcp], Rpic12D_1771 [mcp], Rpic12D_2632 [mcp], Rpic12D_3066 [mcp], Rpic12D_3176 [mcp], Rpic12D_4163 [mcp], Rpic12D_4347 [mcp], Rpic12D_1408 [tsr], Rpic12D_3619 [tsr], Rpic12D_4162 [tsr], Rpic12D_4286 [tsr]); Rpic12D_4064 [aer] (demethylation, inhibition)
* Rpic12D_4064 [aer] -> the complex of Rpic12D_4161 [cheW] + Rpic12D_3757 [cheA]/Rpic12D_4160 [cheA]
* Rpic12D_0496 [mcp] group -> the complex of Rpic12D_4161 [cheW] + Rpic12D_3757 [cheA]/Rpic12D_4160 [cheA]
* Rpic12D_3754 [cheY]/Rpic12D_4159 [cheY]/Rpic12D_4167 [cheY] ..> the complex of Rpic12D_3678 [fliN] + Rpic12D_3677 [fliM] + Rpic12D_3653 [fliG]
* the complex of Rpic12D_3678 [fliN] + Rpic12D_3677 [fliM] + Rpic12D_3653 [fliG] ..> the complex of Rpic12D_4157 [motA] + Rpic12D_4158 [motB]
* Rpic12D_4165 [cheD] -> Rpic12D_0496 [mcp] group; Rpic12D_4064 [aer]
* Rpic12D_4164 [cheR] -> Rpic12D_0496 [mcp] group; Rpic12D_4064 [aer] (methylation, inhibition)
* Rpic12D_4168 [cheZ] -| Rpic12D_3754 [cheY]/Rpic12D_4159 [cheY]/Rpic12D_4167 [cheY] (dephosphorylation)
* Rpic12D_3678 [fliN] -| Rpic12D_3754 [cheY]/Rpic12D_4159 [cheY]/Rpic12D_4167 [cheY] (dephosphorylation)
* D-Ribose -> Rpic12D_0947 [rbsB]
* Serine -> Rpic12D_1408 [tsr] group (Rpic12D_1408 [tsr], Rpic12D_3619 [tsr], Rpic12D_4162 [tsr], Rpic12D_4286 [tsr])
* Rpic12D_1408 [tsr] group -> the complex of Rpic12D_4161 [cheW] + Rpic12D_3757 [cheA]/Rpic12D_4160 [cheA]

Genes:
* Rpic12D_0496: methyl-accepting chemotaxis sensory transducer [K03406]
* Rpic12D_0523: methyl-accepting chemotaxis sensory transducer with Cache sensor [K03406]
* Rpic12D_1091: methyl-accepting chemotaxis sensory transducer with Cache sensor [K03406]
* Rpic12D_1092: methyl-accepting chemotaxis sensory transducer [K03406]
* Rpic12D_1771: methyl-accepting chemotaxis sensory transducer [K03406]
* Rpic12D_2632: methyl-accepting chemotaxis sensory transducer with Cache sensor [K03406]
* Rpic12D_3066: methyl-accepting chemotaxis sensory transducer [K03406]
* Rpic12D_3176: methyl-accepting chemotaxis sensory transducer with Cache sensor [K03406]
* Rpic12D_4163: methyl-accepting chemotaxis sensory transducer [K03406]
* Rpic12D_4347: methyl-accepting chemotaxis sensory transducer with Cache sensor [K03406]
* Rpic12D_1408: methyl-accepting chemotaxis sensory transducer [K05874]
* Rpic12D_3619: methyl-accepting chemotaxis sensory transducer [K05874]
* Rpic12D_4162: methyl-accepting chemotaxis sensory transducer [K05874]
* Rpic12D_4286: methyl-accepting chemotaxis sensory transducer [K05874]
* Rpic12D_4064: methyl-accepting chemotaxis sensory transducer with Pas/Pac sensor [K03776]
* Rpic12D_0947: periplasmic binding protein/LacI transcriptional regulator [K10439]
* Rpic12D_3757: CheA signal transduction histidine kinase [K03407; EC 2.7.13.3]
* Rpic12D_4160: CheA signal transduction histidine kinase [K03407; EC 2.7.13.3]
* Rpic12D_4161: CheW protein [K03408]
* Rpic12D_3754: response regulator receiver protein [K03413]
* Rpic12D_4159: response regulator receiver protein [K03413]
* Rpic12D_4167: response regulator receiver protein [K03413]
* Rpic12D_4168: chemotaxis phosphatase, CheZ [K03414]
* Rpic12D_4166: response regulator receiver modulated CheB methylesterase [K03412; EC 3.1.1.61, 3.5.1.44]
* Rpic12D_3501: response regulator receiver modulated CheW protein [K03415]
* Rpic12D_4165: CheD [K03411; EC 3.5.1.44]
* Rpic12D_4164: MCP methyltransferase, CheR-type [K00575; EC 2.1.1.80]
* Rpic12D_3653: flagellar motor switch protein FliG [K02410]
* Rpic12D_3677: flagellar motor switch protein FliM [K02416]
* Rpic12D_3678: flagellar motor switch protein FliN [K02417]
* Rpic12D_4157: flagellar motor protein MotA [K02556]
* Rpic12D_4158: OmpA/MotB domain protein [K02557]
